A KEGG organism pathway
Organism: Borreliella burgdorferi CA382 (Prokaryotes > Bacteria > Spirochaetota > Borreliella)
Derived from the reference map by orthology, which does not show that the pathway is active here.

## Genes
* L144_01250: single-stranded-DNA-specific exonuclease RecJ [K07462; EC 3.1.-.-]
* L144_00570: single-stranded DNA-binding protein [K03111]
* recA (L144_00655): recombinase A [K03553]
* L144_02680: DNA polymerase I [K02335; EC 2.7.7.7]
* ruvA (L144_00125): Holliday junction DNA helicase RuvA [K03550]
* ruvB (L144_00120): Holliday junction DNA helicase RuvB [K03551; EC 5.6.2.4]
* L144_02845: ATP-dependent DNA helicase RecG [K03655; EC 5.6.2.4]
* L144_03100: exodeoxyribonuclease V, beta chain [K03582; EC 3.1.11.5]
* L144_03095: exodeoxyribonuclease V, alpha chain [K03581; EC 3.1.11.5]
* dnaE (L144_02835): DNA polymerase III subunit alpha [K02337; EC 2.7.7.7]
* L144_02135: DNA polymerase III subunit beta [K02338; EC 2.7.7.7]
* L144_03760: DNA polymerase III subunit gamma/tau [K02343; EC 2.7.7.7]
* L144_02250: DNA polymerase III subunits gamma and tau [K02343; EC 2.7.7.7]
* L144_02220: putative cytosolic protein [K02340; EC 2.7.7.7]
* L144_00075: primosomal protein N [K04066; EC 5.6.2.4]

The pathway described above: Homologous recombination - Borreliella burgdorferi CA382
KEGG pathway bbur03440
Class: Genetic Information Processing > Replication and repair
